One subsystem of GCF_000016525.1-checkpoint (canc1993/cheshire-gapfilling), a genome-scale metabolic model of an organism or community that the file does not name: 23 reactions and 24 genes.
The model file names no subsystems; reactions are grouped by the subsystem or pathway that their identifiers have in BiGG, VMH, KEGG or MetaCyc, so a group may be only a fragment of its pathway.

- L-Aspartate + GTP + IMP => N6-(1,2-Dicarboxyethyl)-AMP + GDP + 2 H+ + Phosphate in the cytosol. Adenylosuccinate synthase (EC 6.3.4.4), encoded by WP_011954530.1.
- N6-(1,2-Dicarboxyethyl)-AMP <=> AMP + Fumarate in the cytosol. Adenylsuccinate lyase (EC 4.3.2.2), encoded by WP_004032787.1.
- (S)-2-[5-Amino-1-(5-phospho-D-ribosyl)imidazole-4-carboxamido]succinate <=> 5-Amino-1-(5-Phospho-D-ribosyl)imidazole-4-carboxamide + Fumarate in the cytosol. Adenylosuccinate lyase (EC 4.3.2.2), encoded by WP_004032787.1.
- 10-Formyltetrahydrofolate + 5-Amino-1-(5-Phospho-D-ribosyl)imidazole-4-carboxamide <=> 5-Formamido-1-(5-phospho-D-ribosyl)imidazole-4-carboxamide + 5,6,7,8-Tetrahydrofolate in the cytosol. Phosphoribosylaminoimidazolecarboxamide formyltransferase (EC 2.1.2.3), no gene assigned.
- H2O + IMP <=> 5-Formamido-1-(5-phospho-D-ribosyl)imidazole-4-carboxamide in the cytosol. IMP cyclohydrolase (EC 3.5.4.10), no gene assigned.
- 5-amino-1-(5-phospho-D-ribosyl)imidazole-4-carboxylate <=> 5-phosphoribosyl-5-carboxyaminoimidazole in the cytosol. Phosphoribosylaminoimidazole carboxylase (mutase rxn) (EC 5.4.99.18), encoded by G_WP_004032832_1 or WP_011954411.1.
- L-Aspartate + Carbamoyl phosphate => N-Carbamoyl-L-aspartate + H+ + Phosphate in the cytosol. Aspartate carbamoyltransferase (EC 2.1.3.2), encoded by G_WP_004033066_1 or WP_011954395.1 or (G_WP_004033066_1 and WP_011954395.1).
- (S)-Dihydroorotate + H2O <=> N-Carbamoyl-L-aspartate + H+ in the cytosol. Dihydroorotase (EC 3.5.2.3), encoded by WP_011954222.1.
- ATP + L-Glutamine + H2O + UTP => ADP + CTP + L-Glutamate + 2 H+ + Phosphate in the cytosol. CTP synthase (glutamine) (EC 6.3.4.2), encoded by WP_004034139.1.
- (S)-Dihydroorotate + Menaquinone 8 => Menaquinol 8 + Orotate in the cytosol. Dihydroorotic acid (menaquinone-8), encoded by WP_011954255.1.
- Orotidine 5'-phosphate + Diphosphate <=> Orotate + 5-Phospho-alpha-D-ribose 1-diphosphate in the cytosol. Orotate phosphoribosyltransferase (EC 2.4.2.10), encoded by G_WP_004033107_1 or WP_011954146.1.
- L-Glutamine + H2O + 5-Phospho-alpha-D-ribose 1-diphosphate => L-Glutamate + Diphosphate + 5-Phospho-beta-D-ribosylamine in the cytosol. Glutamine phosphoribosyldiphosphate amidotransferase (EC 2.4.2.14), encoded by WP_011954709.1.
- ATP + Glycine + 5-Phospho-beta-D-ribosylamine <=> ADP + N1-(5-Phospho-D-ribosyl)glycinamide + H+ + Phosphate in the cytosol. Phosphoribosylglycinamide synthase (EC 6.3.4.13), encoded by WP_004032704.1.
- ATP + Formate + N1-(5-Phospho-D-ribosyl)glycinamide => ADP + N2-Formyl-N1-(5-phospho-D-ribosyl)glycinamide + H+ + Phosphate in the cytosol. GAR transformylase-T (EC 2.1.2.-), no gene assigned.
- ATP + N2-Formyl-N1-(5-phospho-D-ribosyl)glycinamide + L-Glutamine + H2O => ADP + 2-(Formamido)-N1-(5-phospho-D-ribosyl)acetamidine + L-Glutamate + H+ + Phosphate in the cytosol. Phosphoribosylformylglycinamidine synthase (EC 6.3.5.3), encoded by G_WP_011954455_1 or WP_011954587.1 or (G_WP_011954455_1 and WP_011954587.1).
- ATP + 2-(Formamido)-N1-(5-phospho-D-ribosyl)acetamidine => ADP + 5-amino-1-(5-phospho-D-ribosyl)imidazole + 2 H+ + Phosphate in the cytosol. Phosphoribosylaminoimidazole synthase (EC 6.3.3.1), encoded by WP_011954253.1.
- 5-amino-1-(5-phospho-D-ribosyl)imidazole + ATP + Bicarbonate => 5-phosphoribosyl-5-carboxyaminoimidazole + ADP + H+ + Phosphate in the cytosol. Phosphoribosylaminoimidazole carboxylase (EC 6.3.4.18), encoded by WP_004032832.1.
- (S)-Dihydroorotate + O2 => Hydrogen peroxide + Orotate in the cytosol. Dihydoorotic acid dehydrogenase  irreversible (EC 1.3.99.11), encoded by WP_011954255.1.
- H2O + IMP + NAD+ => H+ + NADH + Xanthosine 5'-phosphate in the cytosol. IMP dehydrogenase (EC 1.1.1.205), encoded by G_WP_004032835_1 or WP_004033598.1 or WP_004033627.1.
- ATP + Ammonium + Xanthosine 5'-phosphate => AMP + GMP + 2 H+ + Diphosphate in the cytosol. GMP synthase (EC 6.3.5.2), encoded by G_WP_004034560_1 or WP_004034573.1.
- ATP + L-Glutamine + H2O + Xanthosine 5'-phosphate => AMP + L-Glutamate + GMP + 2 H+ + Diphosphate in the cytosol. GMP synthase (EC 6.3.5.2), encoded by G_WP_004034560_1 or WP_004034573.1.
- H+ + Orotidine 5'-phosphate => CO2 + UMP in the cytosol. Orotidine-5'-phosphate decarboxylase (EC 4.1.1.23), encoded by G_WP_004033107_1 or WP_004033605.1.
- 5-amino-1-(5-phospho-D-ribosyl)imidazole-4-carboxylate + L-Aspartate + ATP => (S)-2-[5-Amino-1-(5-phospho-D-ribosyl)imidazole-4-carboxamido]succinate + ADP + H+ + Phosphate in the cytosol. Phosphoribosylaminoimidazolesuccinocarboxamide synthase (EC 6.3.2.6), encoded by WP_004035282.1.

Genes: WP_004032787.1, WP_011954530.1, WP_004032832.1, G_WP_004032832_1, WP_011954411.1, G_WP_004033066_1, WP_011954395.1, WP_004034139.1, WP_011954255.1, WP_011954222.1, WP_011954709.1, G_WP_004034560_1, WP_004034573.1, G_WP_004032835_1, WP_004033598.1, WP_004033627.1, G_WP_004033107_1, WP_004033605.1, WP_011954146.1, WP_004032704.1, WP_011954253.1, WP_004035282.1, G_WP_011954455_1, WP_011954587.1

Subsystem: Purine and Pyrimidine Biosynthesis